SRR22360817_bin.27 (ParkinsonLab/Chicken_microbiome): L-aspartate degradation I
Organism: an organism or community that the file does not name
7 reactions and 1 gene.

reaction | equation | compartment | EC | gene rule | PMID
L-Aspartate:2-oxoglutarate aminotransferase | 2-Oxoglutarate + L-Aspartate ⇌ L-Glutamate + Oxaloacetate | cytosol | 2.6.1.1 | k141_52653_1279_155 | -
L-Phenylalanine:2-oxoglutarate aminotransferase | 2-Oxoglutarate + L-Phenylalanine ⇌ L-Glutamate + Phenylpyruvate | cytosol | 2.6.1.1, 2.6.1.57, 2.6.1.27 | k141_52653_1279_155 | -
L-Tyrosine:2-oxoglutarate aminotransferase | 2-Oxoglutarate + L-Tyrosine ⇌ L-Glutamate + p-hydroxyphenylpyruvate | cytosol | 2.6.1.1 | k141_52653_1279_155 | -
L-Cysteine:2-oxoglutarate aminotransferase | 2-Oxoglutarate + L-Cysteine ⇌ L-Glutamate + Mercaptopyruvate | cytosol | 2.6.1.1 | k141_52653_1279_155 | -
L-Cysteate:2-oxoglutarate aminotransferase | 2-Oxoglutarate + L-Cysteate ⇌ L-Glutamate + 3-Sulfopyruvate | cytosol | 2.6.1.1 | k141_52653_1279_155 | -
3-Sulfino-L-alanine:2-oxoglutarate aminotransferase | 2-Oxoglutarate + 3-Sulfinoalanine ⇌ L-Glutamate + 3-Sulfinopyruvate | cytosol | 2.6.1.1 | k141_52653_1279_155 | -
L-erythro-4-Hydroxyglutamate:2-oxoglutarate aminotransferase | 2-Oxoglutarate + (2S,4R)-2-amino-4-hydroxypentanedioate ⇌ L-Glutamate + (2R)-2-hydroxy-4-oxopentanedioate | cytosol | 2.6.1.1 | k141_52653_1279_155 | -